Pyrimidine metabolism in Lactobacillus crispatus
Subsystem of Lactobacillus crispatus strain UMNLC18 (Tjmoutinho/Lactobacillus), a genome-scale metabolic model of Lactobacillus crispatus. It holds 36 reactions and 34 genes.
The model file names no subsystems; reactions are grouped by the subsystem or pathway that their identifiers have in BiGG, VMH, KEGG or MetaCyc, so a group may be only a fragment of its pathway.

reaction | equation | compartment | EC | gene rule | PMID
rxn00364_c: ATP:CMP phosphotransferase | ATP + CMP + H+ <=> ADP + CDP | cytosol | 2.7.4.14, 2.7.4.25 | 47770__SBML_DOTRSBML_DOT__peg_._871 | -
rxn06076_c: 2'-Deoxycytidine diphosphate:oxidized-thioredoxin 2'-oxidoreductase | CDP + trdrd => H2O + dCDP + trdox | cytosol | 1.17.4.1 | 47770__SBML_DOTRSBML_DOT__peg_._659 and 47770__SBML_DOTRSBML_DOT__peg_._660 | -
rxn01219_c: ATP:dCMP phosphotransferase | ATP + H+ + dCMP <=> ADP + dCDP | cytosol | 2.7.4.14, 2.7.4.25 | 47770__SBML_DOTRSBML_DOT__peg_._871 | -
rxn05289_c: NADPH:oxidized-thioredoxin oxidoreductase | NADPH + H+ + trdox <=> NADP + trdrd | cytosol | 1.6.4.5, 1.8.1.9 | 47770__SBML_DOTRSBML_DOT__peg_._1863 or 47770__SBML_DOTRSBML_DOT__peg_._2062 | -
rxn05235_c: 2'-Deoxyuridine 5'-triphosphate:oxydized-thioredoxin 2'-oxidoreductase | CTP + trdrd => H2O + dCTP + trdox | cytosol | 1.17.4.2 | 47770__SBML_DOTRSBML_DOT__peg_._157 | -
rxn05236_c: 2'-Deoxyuridine 5'-triphosphate:oxydized-thioredoxin 2'-oxidoreductase | UTP + trdrd => H2O + dUTP + trdox | cytosol | 1.17.4.2 | 47770__SBML_DOTRSBML_DOT__peg_._157 | -
rxn01519_c: dUTP nucleotidohydrolase | H2O + dUTP => PPi + 2 H+ + dUMP | cytosol | 3.6.1.19, 3.6.1.23 | 47770__SBML_DOTRSBML_DOT__peg_._1567 | -
rxn01518_c: ATP:deoxyuridine 5'-phosphotransferase | ATP + Deoxyuridine <=> ADP + H+ + dUMP | cytosol | 2.7.1.21 | 47770__SBML_DOTRSBML_DOT__peg_._1986 | -
rxn01517_c: ATP:dUMP phosphotransferase | ATP + H+ + dUMP <=> ADP + dUDP | cytosol | 2.7.4.4, 2.7.4.9 | 47770__SBML_DOTRSBML_DOT__peg_._1069 | -
rxn01520_c: 5,10-Methylenetetrahydrofolate:dUMP C-methyltransferase | 5-10-Methylenetetrahydrofolate + dUMP => dTMP + Dihydrofolate | cytosol | 2.1.1.45 | 47770__SBML_DOTRSBML_DOT__peg_._935 | -
rxn01143_c: ATP:thymidine 5'-phosphotransferase | ATP + Thymidine <=> ADP + H+ + dTMP | cytosol | 2.7.1.21 | 47770__SBML_DOTRSBML_DOT__peg_._1986 | -
rxn01513_c: ATP:dTMP phosphotransferase | ATP + H+ + dTMP <=> ADP + dTDP | cytosol | 2.7.4.12, 2.7.4.13, 2.7.4.9 | 47770__SBML_DOTRSBML_DOT__peg_._1602 | -
rxn06075_c: 2'-Deoxyuridine 5'-diphosphate:oxidized-thioredoxin 2'-oxidoreductase | UDP + trdrd => H2O + dUDP + trdox | cytosol | 1.17.4.1 | 47770__SBML_DOTRSBML_DOT__peg_._659 and 47770__SBML_DOTRSBML_DOT__peg_._660 | -
rxn01217_c: dCMP aminohydrolase | H2O + H+ + dCMP => NH3 + dUMP | cytosol | 3.5.4.12 | 47770__SBML_DOTRSBML_DOT__peg_._233 | -
rxn01362_c: Orotidine-5'-phosphate:diphosphate phospho-alpha-D-ribosyl-transferase | PRPP + Orotate => PPi + H+ + Orotidylic acid | cytosol | 2.4.2.10 | 47770__SBML_DOTRSBML_DOT__peg_._1112 | -
rxn00710_c: orotidine-5'-phosphate carboxy-lyase (UMP-forming) | H+ + Orotidylic acid => CO2 + UMP | cytosol | 4.1.1.23 | 47770__SBML_DOTRSBML_DOT__peg_._1111 | -
rxn00713_c: GTP:uridine 5'-phosphotransferase | GTP + Uridine <=> GDP + H+ + UMP | cytosol | 2.7.1.48 | 47770__SBML_DOTRSBML_DOT__peg_._768 | -
rxn00119_c: ATP:UMP phosphotransferase | ATP + H+ + UMP <=> ADP + UDP | cytosol | 2.7.4.14, 2.7.4.22, 2.7.4.4 | 47770__SBML_DOTRSBML_DOT__peg_._1532 or 47770__SBML_DOTRSBML_DOT__peg_._1069 | -
rxn00709_c: ATP:uridine 5'-phosphotransferase | ATP + Uridine <=> ADP + H+ + UMP | cytosol | 2.7.1.48 | 47770__SBML_DOTRSBML_DOT__peg_._768 | -
rxn00715_c: ITP:uridine 5'-phosphotransferase | ITP + Uridine <=> H+ + IDP + UMP | cytosol | 2.7.1.48 | 47770__SBML_DOTRSBML_DOT__peg_._768 | -
rxn00707_c: ITP:cytidine 5'-phosphotransferase | ITP + Cytidine <=> CMP + H+ + IDP | cytosol | 2.7.1.48 | 47770__SBML_DOTRSBML_DOT__peg_._871 | -
rxn01465_c: (S)-Dihydroorotate amidohydrolase | H2O + S-Dihydroorotate <=> H+ + N-Carbamoyl-L-aspartate | cytosol | 3.5.2.3 | 47770__SBML_DOTRSBML_DOT__peg_._1107 | -
rxn00369_c: GTP:cytidine 5'-phosphotransferase | GTP + Cytidine <=> GDP + CMP + H+ | cytosol | 2.7.1.-, 2.7.1.48 | 47770__SBML_DOTRSBML_DOT__peg_._768 | -
rxn02762_c: 2',3'-Cyclic CMP 3'-nucleotidohydrolase | H2O + 2',3'-Cyclic CMP => H+ + 3'-CMP | cytosol | 3.1.4.16 | 47770__SBML_DOTRSBML_DOT__peg_._884 | -
rxn02522_c: 2',3'-Cyclic UMP 3'-nucleotidohydrolase | H2O + 2',3'-Cyclic UMP => H+ + 3'-UMP | cytosol | 3.1.4.16 | 47770__SBML_DOTRSBML_DOT__peg_._884 | -
rxn00412_c: UTP:L-glutamine amido-ligase (ADP-forming) | H2O + ATP + L-Glutamine + UTP => ADP + Phosphate + L-Glutamate + CTP + 2 H+ | cytosol | 6.3.4.2 | 47770__SBML_DOTRSBML_DOT__peg_._211 | -
rxn00410_c: UTP:ammonia ligase(ADP-forming) | ATP + NH3 + UTP <=> ADP + Phosphate + CTP + 2 H+ | cytosol | 6.3.4.2 | 47770__SBML_DOTRSBML_DOT__peg_._211 | -
rxn00414_c: hydrogen-carbonate:L-glutamine amido-ligase (ADP-forming, carbamate-phosphorylating) | H2O + 2 ATP + L-Glutamine + H2CO3 => 2 ADP + Phosphate + L-Glutamate + 2 H+ + Carbamoylphosphate | cytosol | 6.3.5.5 | (47770__SBML_DOTRSBML_DOT__peg_._1105 or 47770__SBML_DOTRSBML_DOT__peg_._398) and (47770__SBML_DOTRSBML_DOT__peg_._1106 or 47770__SBML_DOTRSBML_DOT__peg_._397) | -
rxn01018_c: Carbamoyl-phosphate:L-aspartate carbamoyltransferase | L-Aspartate + Carbamoylphosphate => Phosphate + H+ + N-Carbamoyl-L-aspartate | cytosol | 2.1.3.2 | 47770__SBML_DOTRSBML_DOT__peg_._1108 | -
rxn00365_c: ATP:cytidine 5'-phosphotransferase | ATP + Cytidine <=> ADP + CMP + H+ | cytosol | 2.7.1.-, 2.7.1.213, 2.7.1.48 | 47770__SBML_DOTRSBML_DOT__peg_._768 | -
rxn00368_c: UTP:cytidine 5'-phosphotransferase | UTP + Cytidine <=> UDP + CMP + H+ | cytosol | 2.7.1.48 | 47770__SBML_DOTRSBML_DOT__peg_._768 | -
rxn01800_c: Deoxycytidine aminohydrolase | H2O + H+ + Deoxycytidine => NH3 + Deoxyuridine | cytosol | 3.5.4.14, 3.5.4.5 | 47770__SBML_DOTRSBML_DOT__peg_._1076 | -
rxn01368_c: Cytidine aminohydrolase | H2O + H+ + Cytidine => NH3 + Uridine | cytosol | 3.5.4.5 | 47770__SBML_DOTRSBML_DOT__peg_._1076 | -
rxn01366_c: Uridine:phosphate alpha-D-ribosyltransferase | Phosphate + Uridine <=> Uracil + Ribose 1-phosphate | cytosol | 2.4.2.2, 2.4.2.3 | 47770__SBML_DOTRSBML_DOT__peg_._1277 or 47770__SBML_DOTRSBML_DOT__peg_._1946 or 47770__SBML_DOTRSBML_DOT__peg_._1947 | -
rxn00776_c: uracil hydro-lyase (adding D-ribose 5-phosphate;pseudouridine-5'-phosphate-forming) | Uracil + ribose-5-phosphate => H2O + Pseudouridine 5'-phosphate | cytosol | 3.2.-.-, 4.2.1.70 | 47770__SBML_DOTRSBML_DOT__peg_._1959 and 47770__SBML_DOTRSBML_DOT__peg_._396 and 47770__SBML_DOTRSBML_DOT__peg_._874 | -
rxn00711_c: UMP:diphosphate phospho-alpha-D-ribosyltransferase | Uracil + PRPP => PPi + H+ + UMP | cytosol | 2.4.2.9 | (47770__SBML_DOTRSBML_DOT__peg_._1109 or 47770__SBML_DOTRSBML_DOT__peg_._972) and 47770__SBML_DOTRSBML_DOT__peg_._1982 | -